genericHuman (SysBioChalmers/LiverCellMetabolismSimulation): Tricarboxylic acid cycle and glyoxylate/dicarboxylate metabolism
Organism: Homo sapiens
44 reactions and 55 genes.

reaction | equation | compartment | EC | gene rule | PMID
HMR_4111 | oxalosuccinate => AKG + CO2 | cytosol | 1.1.1.42 | IDH1 or IDH2 | -
HMR_4113 | oxalosuccinate => AKG + CO2 | compartment p | 1.1.1.42 | IDH1 or IDH2 | -
HMR_4149 | ATP + citrate + CoA => acetyl-CoA + ADP + OAA + Pi | cytosol | 2.3.3.8 | ACLY | -
HMR_4139 | H+ + NADH + OAA <=> malate + NAD+ | cytosol | 1.1.1.37 | MDH1 or MDH1B | -
HMR_4408 | fumarate + H2O <=> malate | cytosol | 4.2.1.2 | FH | -
HMR_4410 | fumarate + H2O <=> malate | mitochondrion | 4.2.1.2 | FH | -
HMR_4141 | H+ + NADH + OAA <=> malate + NAD+ | mitochondrion | 1.1.1.37 | MDH2 | -
HMR_4454 | citrate <=> isocitrate | cytosol | 4.2.1.3 | ACO1 or IREB2 | -
HMR_0710 | isocitrate + NADP+ => AKG + CO2 + H+ + NADPH | cytosol | 1.1.1.42 | IDH1 or IDH2 | -
HMR_4585 | H+ + NADPH + oxalosuccinate <=> isocitrate + NADP+ | cytosol | 1.1.1.42 | IDH1 or IDH2 | -
HMR_4458 | cis-aconitate + H2O <=> citrate | mitochondrion | 4.2.1.3 | ACO2 or ACO1 | -
HMR_4145 | citrate + CoA <=> acetyl-CoA + H2O + OAA | mitochondrion | 2.3.3.1, 2.3.3.3 | CS | -
HMR_4456 | citrate <=> isocitrate | mitochondrion | 4.2.1.3 | ACO2 or ACO1 | -
HMR_3957 | isocitrate + NAD+ => AKG + CO2 + H+ + NADH | mitochondrion | 1.1.1.41 | IDH3G or IDH3B or IDH3A | -
HMR_4209 | AKG + thiamin-PP => 3-carboxy-1-hydroxypropyl-ThPP + CO2 | mitochondrion | 1.2.4.2 | OGDH or DHTKD1 or OGDHL | -
HMR_6413 | 3-carboxy-1-hydroxypropyl-ThPP + lipoamide => S-succinyldihydrolipoamide + thiamin-PP | mitochondrion | 1.2.4.2 | OGDH or DHTKD1 or OGDHL | -
HMR_6414 | CoA + S-succinyldihydrolipoamide <=> dihydrolipoamide + succinyl-CoA | mitochondrion | 2.3.1.61 | DLSTP1 or DLST | -
HMR_3787 | acetoacetate + succinyl-CoA => acetoacetyl-CoA + succinate | mitochondrion | 2.8.3.5 | OXCT1 or OXCT2 | -
HMR_4147 | CoA + GTP + succinate <=> GDP + Pi + succinyl-CoA | mitochondrion | 6.2.1.4 | KANK1 or SUCLA2 or SUCLG1 or SUCLG2 | -
HMR_4152 | ADP + Pi + succinyl-CoA <=> ATP + CoA + succinate | mitochondrion | 6.2.1.5 | SUCLA2 or SUCLG1 or SUCLG2 | -
HMR_4652 | fumarate + ubiquinol <=> succinate + ubiquinone | mitochondrion | 1.3.5.1 | SDHA or SDHB or SDHC or SDHD or LOC642502 | -
HMR_8743 | FADH2 + fumarate <=> FAD + succinate | mitochondrion | 1.3.5.1 | SDHA or SDHB or SDHC or SDHD or LOC642502 | -
HMR_5297 | AKG + CoA + NAD+ => CO2 + H+ + NADH + succinyl-CoA | mitochondrion | 1.2.4.2 | DLSTP1 or DLD or OGDH or PDHX or DLST or DHTKD1 or OGDHL | -
HMR_6411 | AKG + lipoamide => CO2 + S-succinyldihydrolipoamide | mitochondrion | 1.2.4.2 | OGDH or DHTKD1 or OGDHL | -
HMR_3958 | isocitrate + NADP+ => AKG + CO2 + H+ + NADPH | mitochondrion | 1.1.1.42 | IDH1 or IDH2 | -
HMR_4588 | isocitrate + NAD+ => H+ + NADH + oxalosuccinate | mitochondrion | 1.1.1.42 | IDH1 or IDH2 | -
HMR_4112 | oxalosuccinate => AKG + CO2 | mitochondrion | 1.1.1.42 | IDH1 or IDH2 | -
HMR_4586 | H+ + NADPH + oxalosuccinate => isocitrate + NADP+ | mitochondrion | 1.1.1.42 | IDH1 or IDH2 | -
HMR_4589 | cis-aconitate + H2O <=> isocitrate | mitochondrion | 4.2.1.3 | ACO2 or ACO1 | -
HMR_5294 | citrate => acetate + OAA | mitochondrion | 4.1.-.- | CLYBL | -
HMR_4465 | H+ + hydroxypyruvate + NADPH => glycerate + NADP+ | cytosol | 1.1.1.79, 1.1.1.81 | GRHPR | -
HMR_8781 | ATP + glycerate => 2-phospho-D-glycerate + ADP | cytosol | - | - | -
HMR_4587 | H+ + NADPH + oxalosuccinate <=> isocitrate + NADP+ | compartment p | 1.1.1.42 | IDH1 or IDH2 | -
HMR_7706 | glycolate + O2 => glyoxalate + H2O2 | compartment p | 1.1.3.15 | HAO1 or HAO2 | -
HMR_7704 | glyoxalate + H2O + O2 => H2O2 + oxalate | compartment p | 1.1.3.15 | HAO1 or HAO2 | -
HMR_8772 | ATP + D-xylulose => ADP + D-xylulose-1-phosphate | cytosol | 2.7.1.3 | KHK | -
HMR_8773 | D-xylulose-1-phosphate <=> DHAP + glycolaldehyde | cytosol | 4.1.2.13 | ALDOC or ALDOB or ALDOA | -
HMR_8775 | glycolaldehyde + H2O + NAD+ => glycolate + H+ + NADH | cytosol | 1.2.1.4, 1.2.1.5 | ALDH3B1 or ALDH3A2 or ALDH3A1 or ALDH3B2 or ALDH9A1 or ALDH7A1 or ALDH1A3 | -
HMR_8774 | hydroxypyruvate => CO2 + glycolaldehyde | cytosol | - | - | -
HMR_8777 | hydroxypyruvate => CO2 + glycolaldehyde | mitochondrion | - | - | -
HMR_8778 | glycolaldehyde + H2O + NAD+ => glycolate + H+ + NADH | mitochondrion | 1.2.1.3 | ALDH3A2 or ALDH2 or ALDH1B1 or ALDH9A1 or ALDH7A1 | -
HMR_8779 | glyoxalate + H+ + NADPH => glycolate + NADP+ | mitochondrion | - | - | -
HMR_8780 | glyoxalate + H2O + NAD+ => H+ + NADH + oxalate | cytosol | 1.1.1.27 | LDHB or UEVLD or LDHC or LDHAL6A or LDHD or LDHAL6B | -
HMR_8782 | H+ + hydroxypyruvate + NADH => glycerate + NAD+ | cytosol | 1.1.1.79, 1.1.1.81 | GRHPR | -